AGORA2 Salmonella enterica subsp enterica serovar Typhimurium str STm11: Squalene and cholesterol synthesis
Organism: Salmonella enterica subsp enterica serovar Typhimurium str STm11
4 reactions and 7 genes.

1. Diphosphomevalonate Decarboxylase, Cytosol (DPMVDc)
   (R)-5-Diphosphomevalonate + ATP -> ADP + CO2 + Isopentenyl diphosphate + phosphate  (cytosol)
   Genes: WP_000137623.1

2. Isopentenyl-Diphosphate D-Isomerase (IPDDI), EC 5.3.3.2
   Isopentenyl diphosphate <-> Dimethylallyl diphosphate  (cytosol)
   Genes: B579_RS48235 or WP_000133994.1

3. (2E,6E)-farnesyl-diphosphate diphosphate-lyase(alpha-farnesene-forming) (FDPDPL)
   Farnesyl diphosphate <-> alpha-Farnesene + Diphosphate  (cytosol)
   Genes: B579_RS42140 or WP_000918456.1

4. Mevalonate Kinase (ATP) Cytosol (MEVK1c)
   ATP + (R)-mevalonate -> (R)-5-phosphonatomevalonate(3-) + ADP + H+  (cytosol)
   Genes: WP_001219277.1 or B579_RS50965

Genes: WP_000137623.1, B579_RS42140, WP_000918456.1, B579_RS48235, WP_000133994.1, WP_001219277.1, B579_RS50965